Cardiolipin Biosynthesis CL(20:3(11Z,14Z,17Z)/18:4(6Z,9Z,12Z,15Z)/22:6(4Z,7Z,10Z,13Z,16Z,19Z)/16:0) (SMP0707335)

Organism: Rattus norvegicus
Category: Metabolite Pathway / Metabolic

Description:
Cardiolipin (CL) is an important component of the inner mitochondrial membrane where it constitutes about 20% of the total lipid composition. It is essential for the optimal function of numerous enzymes that are involved in mitochondrial energy metabolism (Wikipedia). Cardiolipin biosynthesis occurs mainly in the mitochondria, but there also exists an alternative synthesis route for CDP-diacylglycerol that takes place in the endoplasmic reticulum. This second route may supplement this pathway. All membrane-localized enzymes are coloured dark green in the image. First, dihydroxyacetone phosphate (or glycerone phosphate) from glycolysis is used by the cytosolic enzyme glycerol-3-phosphate dehydrogenase [NAD(+)] to synthesize sn-glycerol 3-phosphate. Second, the mitochondrial outer membrane enzyme glycerol-3-phosphate acyltransferase esterifies an acyl-group to the sn-1 position of sn-glycerol 3-phosphate to form 1-acyl-sn-glycerol 3-phosphate (lysophosphatidic acid or LPA). Third, the enzyme 1-acyl-sn-glycerol-3-phosphate acyltransferase converts LPA into phosphatidic acid (PA or 1,2-diacyl-sn-glycerol 3-phosphate) by esterifying an acyl-group to the sn-2 position of the glycerol backbone. PA is then transferred to the inner mitochondrial membrane to continue cardiolipin synthesis. Fourth, magnesium-dependent phosphatidate cytidylyltransferase catalyzes the conversion of PA into CDP-diacylglycerol. Fifth, CDP-diacylglycerol--glycerol-3-phosphate 3-phosphatidyltransferase synthesizes phosphatidylglycerophosphate (PGP). Sixth, phosphatidylglycerophosphatase and protein-tyrosine phosphatase dephosphorylates PGP to form phosphatidylglycerol (PG). Last, cardiolipin synthase catalyzes the synthesis of cardiolipin by transferring a phosphatidyl group from a second CDP-diacylglycerol to PG. It requires a divalent metal cation cofactor.

References:
PMID 15057822, PMID 22673903, PMID 15489334, PMID 15632090